filtered-Reactions.tbl (DriesClose/Validation-PaRMMoSaHN): acetaldehyde biosynthesis I
Organism: an organism or community that the file does not name
17 reactions and 8 genes.

1. Ethanol:NAD+ oxidoreductase (rxn00543_c0), EC 1.1.1.1
   NAD + Ethanol ⇌ H+ + NADH + Acetaldehyde  (cytosol)
   Genes: BPNJPA_00800

2. Glycerol:NAD+ oxidoreductase (rxn00763_c0), EC 1.1.1.1
   NAD + Glycerol ⇌ H+ + NADH + D-Glyceraldehyde  (cytosol)
   Genes: BPNJPA_00280 or BPNJPA_00800 or BPNJPA_09320 or BPNJPA_12300

3. Retinol:NAD+ oxidoreductase (rxn01530_c0), EC 1.1.1.1
   NAD + Retinol ⇌ H+ + NADH + Retinal  (cytosol)
   Genes: BPNJPA_00800

4. Propane-1,3-diol:NAD+ 1-oxidoreductase (rxn01710_c0), EC 1.1.1.1
   H+ + NADH + Propanal ⇌ NAD + Optal  (cytosol)
   Genes: BPNJPA_00800 or BPNJPA_01710 or BPNJPA_01715 or BPNJPA_07535 or BPNJPA_14555

5. Phenylethylalcohol:NAD+ oxidoreductase (rxn01902_c0), EC 1.1.1.1
   NAD + 2-phenylethanol ⇌ H+ + NADH + alpha-Tolualdehyde  (cytosol)
   Genes: BPNJPA_00800

6. 4-Hydroxyphenylethanol:NAD+ oxidoreductase (rxn02996_c0), EC 1.1.1.1
   NAD + Tyrosol ⇌ H+ + NADH + 4-Hydroxyphenylacetaldehyde  (cytosol)
   Genes: BPNJPA_00800

7. rxn03282 (rxn03282_c0), EC 1.1.1.1
   NAD + 5beta-Cholestane-3alpha,7alpha,26-triol ⇌ H+ + NADH + 3alpha,7alpha-Dihydroxy-5beta-cholestan-26-al  (cytosol)
   Genes: BPNJPA_00800

8. 3,4-Dihydroxyphenylethyleneglycol:NAD+ oxidoreductase (rxn03333_c0), EC 1.1.1.1
   NAD + 3,4-Dihydroxyphenylethyleneglycol ⇌ H+ + NADH + 3,4-Dihydroxymandelaldehyde  (cytosol)
   Genes: BPNJPA_00800

9. 3-Methylbutanol:NAD(P) oxidoreductase (rxn03955_c0), EC 1.1.1.1
   NAD + Isoamyl alcohol ⇌ H+ + NADH + 3-Methylbutanal  (cytosol)
   Genes: BPNJPA_00800

10. 1-hydroxymethylnaphthalene:NAD+ oxidoreductase (rxn04726_c0), EC 1.1.1.1
   NAD + 1-Naphthalenemethanol ⇌ H+ + NADH + 1-Naphthaldehyde  (cytosol)
   Genes: BPNJPA_00800

11. (2-naphthyl)methanol:NAD+ oxidoreductase (rxn04736_c0), EC 1.1.1.1
   NAD + (2-Naphthyl)methanol ⇌ H+ + NADH + 2-Naphthaldehyde  (cytosol)
   Genes: BPNJPA_00800

12. Trichloroethanol:NAD+ oxidoreductase (rxn04908_c0), EC 1.1.1.1
   H+ + NADH + Chloral hydrate → H2O + NAD + Trichloroethanol  (cytosol)
   Genes: BPNJPA_00800

13. alcophosphamide:NAD+ oxidoreductase (rxn11809_c0), EC 1.1.1.1
   H+ + NADH + Aldophosphamide ⇌ NAD + Alcophosphamide  (cytosol)
   Genes: BPNJPA_00800

14. 2-phenyl-1,3-propanediol monocarbamate:NAD+ oxidoreductase (rxn11834_c0), EC 1.1.1.1
   NAD + 2-Phenyl-1,3-propanediol monocarbamate ⇌ H+ + NADH + 3-Carbamoyl-2-phenylpropionaldehyde  (cytosol)
   Genes: BPNJPA_00800

15. 4-hydroxy-5-phenyltetrahydro-1,3-oxazin-2-one:NAD+ oxidoreductase (rxn11838_c0), EC 1.1.1.1
   NAD + 4-Hydroxy-5-phenyltetrahydro-1,3-oxazin-2-one ⇌ H+ + NADH + 5-Phenyl-1,3-oxazinane-2,4-dione  (cytosol)
   Genes: BPNJPA_00800

16. trans-3-Chloro-2-propene-1-ol:NAD+ oxidoreductase (rxn14054_c0), EC 1.1.1.1
   NAD + trans-3-Chloro-2-propene-1-ol ⇌ H+ + NADH + 3-Chloroallyl aldehyde  (cytosol)
   Genes: BPNJPA_00800

17. cis-3-Chloro-2-propene-1-ol:NAD+ oxidoreductase (rxn14089_c0), EC 1.1.1.1
   NAD + cis-3-Chloro-2-propene-1-ol ⇌ H+ + NADH + cis-3-Chloroallyl aldehyde  (cytosol)
   Genes: BPNJPA_00800

Genes: BPNJPA_00800, BPNJPA_00280, BPNJPA_09320, BPNJPA_12300, BPNJPA_01710, BPNJPA_01715, BPNJPA_07535, BPNJPA_14555